One subsystem of AGORA 1.03 Peptoniphilus timonensis JC401, a genome-scale metabolic model of Peptoniphilus timonensis JC401: 9 reactions and 9 genes.

reaction | equation | compartment | EC | gene rule | PMID
Phosphoribosylaminoimidazolecarboxamide Formyltransferase | 10-Formyltetrahydrofolate + 5-Amino-1-(5-Phospho-D-ribosyl)imidazole-4-carboxamide <=> 5-Formamido-1-(5-phospho-D-ribosyl)imidazole-4-carboxamide + 5,6,7,8-Tetrahydrofolate | cytosol | 2.1.2.3 | g.24182.CDS.266 and g.24182.CDS.266 | -
IMP Cyclohydrolase | H2O + IMP <=> 5-Formamido-1-(5-phospho-D-ribosyl)imidazole-4-carboxamide | cytosol | 2.1.2.3, 3.5.4.10 | g.24182.CDS.266 and g.24182.CDS.266 | -
Glutamine Phosphoribosyldiphosphate Amidotransferase | L-glutamine + H2O + 5-Phospho-alpha-D-ribose 1-diphosphate => L-glutamate(1-) + Diphosphate + 5-Phospho-beta-D-ribosylamine | cytosol | 2.4.2.14 | g.24182.CDS.1257 or g.24182.CDS.1365 | -
phosphoribosylglycinamide synthetase | ATP + Glycine + 5-Phospho-beta-D-ribosylamine => ADP + N1-(5-Phospho-D-ribosyl)glycinamide + H+ + phosphate | cytosol | - | g.24182.CDS.885 | -
phosphoribosylglycinamide formyltransferase, irreversible | 10-Formyltetrahydrofolate + N1-(5-Phospho-D-ribosyl)glycinamide => N2-Formyl-N1-(5-phospho-D-ribosyl)glycinamide + H+ + 5,6,7,8-Tetrahydrofolate | cytosol | - | g.24182.CDS.954 or g.24182.CDS.954 | -
Phosphoribosylformylglycinamidine Synthase | ATP + N2-Formyl-N1-(5-phospho-D-ribosyl)glycinamide + L-glutamine + H2O => ADP + 2-(Formamido)-N1-(5-phospho-D-ribosyl)acetamidine + L-glutamate(1-) + H+ + phosphate | cytosol | 6.3.5.3 | g.24182.CDS.1550 and unknown gene and g.24182.CDS.1550 | -
phosphoribosylaminoimidazole synthase | ATP + 2-(Formamido)-N1-(5-phospho-D-ribosyl)acetamidine => ADP + 5-amino-1-(5-phospho-D-ribosyl)imidazole + 2 H+ + phosphate | cytosol | 6.3.3.1 | g.24182.CDS.586 or g.24182.CDS.586 | -
Phosphoribosylaminoimidazole carboxylase | 5-amino-1-(5-phospho-D-ribosyl)imidazole + ATP + Bicarbonate => 5-amino-1-(5-phospho-D-ribosyl)imidazole-4-carboxylate + ADP + H+ + phosphate | cytosol | - | unknown gene and g.24182.CDS.94 | -
phosphoribosylaminoimidazolesuccinocarboxamide synthase | 5-amino-1-(5-phospho-D-ribosyl)imidazole-4-carboxylate + L-aspartate(1-) + ATP => (S)-2-[5-Amino-1-(5-phospho-D-ribosyl)imidazole-4-carboxamido]succinate + ADP + H+ + phosphate | cytosol | 6.3.2.6 | g.24182.CDS.189 or g.24182.CDS.586 | -

Subsystem: Purine synthesis